Inorganic Ion Transport and Metabolism in an organism or community that the file does not name
Subsystem of P3_B5 (Mvgnu/glyclact), a genome-scale metabolic model of an organism or community that the file does not name. It holds 64 reactions and 28 genes.
The model file names no subsystems; reactions are grouped by the subsystem or pathway that their identifiers have in BiGG, VMH, KEGG or MetaCyc, so a group may be only a fragment of its pathway.

- Arsenate + 2 Reduced glutathione + 2 H+ => Arsenite + Oxidized glutathione + H2O in the cytosol. Arsenate reductase (EC 1.20.4.1), encoded by LMKPPEFF_04856 or LMKPPEFF_05663. MetaNetX MNXR96113.
- Calcium [cytosol] + H+ [periplasm] => Calcium [periplasm] + H+ [cytosol]. Calcium (Ca+2) transport out via proton antiport (periplasm), no gene assigned. MetaNetX MNXR96437.
- Cadmium [periplasm] => Cadmium [cytosol]. Cadmium (+2) transport in via permease (no H+), no gene assigned. Rhea 28707, 28708; MetaNetX MNXR96499.
- 2 Chloride [cytosol] + H+ [periplasm] => 2 Chloride [periplasm] + H+ [cytosol]. Chloride transport out via proton antiport (2:1) (periplasm), no gene assigned. Rhea 29567, 29568; MetaNetX MNXR96796.
- 4 Cu+ + 4 H+ + O2 => 4 Copper + 2 H2O in the periplasm. Cuprous Oxidase (Cu+1) (EC 1.16.3), no gene assigned. Rhea 30083, 30084; MetaNetX MNXR96948.
- 2-3-dihydroxybenzoylserine trimer-Fe-III [extracellular space] + H+ [periplasm] => 2-3-dihydroxybenzoylserine trimer-Fe-III [periplasm] + H+ [cytosol]. 23dhbsz3  Fe III import, no gene assigned. MetaNetX MNXR97373.
- ATP [cytosol] + 2-3-dihydroxybenzoylserine trimer-Fe-III [periplasm] + H2O [cytosol] => ADP [cytosol] + 2-3-dihydroxybenzoylserine trimer-Fe-III [cytosol] + H+ [cytosol] + Phosphate [cytosol]. 23dhbsz3 Fe III transport via ABC system periplasm, encoded by LMKPPEFF_04206. MetaNetX MNXR97371.
- FADH2 + 2 2-3-dihydroxybenzoylserine trimer-Fe-III => 2 2-3-dihydroxybenzoylserine trimer + FAD + 2 Fe2+ + 4 H+ in the cytosol. Fe3dhbzs3 Fe III reduction and offloading, encoded by LMKPPEFF_01144. MetaNetX MNXR99539.
- 2-3-dihydroxybenzoylserine trimer + H2O => 2-3-dihydroxybenzoylserine dimer + 2,3-dihydroxybenzoylserine + H+ in the cytosol. 23DHBS polymer hydrolase, encoded by LMKPPEFF_01144. MetaNetX MNXR97376.
- 2-3-dihydroxybenzoylserine dimer + H2O => 2 2,3-dihydroxybenzoylserine + H+ in the cytosol. 23DHBS polymer hydrolase, encoded by LMKPPEFF_01144. MetaNetX MNXR97375.
- 4 Fe2+ + 4 H+ + O2 => 4 Iron (Fe3+) + 2 H2O in the cytosol. Ferroxidase (EC 1.16.3.1), encoded by LMKPPEFF_03630. Rhea 11148, 11149; KEGG R00078; MetaNetX MNXR99561.
- 2 2-3-dihydroxybenzoylserine trimer-Fe-III + Reduced FMN => 2 2-3-dihydroxybenzoylserine trimer + 2 Fe2+ + FMN C17H19N4O9P + 4 H+ in the cytosol. Fe3dhbzs3 Fe III reduction and offloading, encoded by LMKPPEFF_01144. MetaNetX MNXR99540.
- 2 2-3-dihydroxybenzoylserine trimer-Fe-III + Reduced riboflavin => 2 2-3-dihydroxybenzoylserine trimer + 2 Fe2+ + 4 H+ + Riboflavin C17H20N4O6 in the cytosol. Fe3dhbzs3 Fe III reduction and offloading, encoded by LMKPPEFF_01144. MetaNetX MNXR99541.
- Enterochelin + 3 H2O => 3 2,3-dihydroxybenzoylserine + 2 H+ in the cytosol. Enterochelin Esterase (EC 3.1.1), encoded by LMKPPEFF_01144. Rhea 28018, 28019; MetaNetX MNXR97934.
- Enterochelin + H2O => 2-3-dihydroxybenzoylserine trimer in the cytosol. Enterobactin hydrolase, encoded by LMKPPEFF_01144. MetaNetX MNXR97938.
- Enterochelin [periplasm] + H2O [cytosol] => 2-3-dihydroxybenzoylserine trimer [periplasm]. Enterobactin hydrolase, encoded by LMKPPEFF_00864. MetaNetX MNXR97939.
- Reduced FMN + Isethionic acid + O2 => FMN C17H19N4O9P + Glycolaldehyde + H2O + H+ + Sulfite in the cytosol. FMNH2-dependent monooxygenase (EC 1.14.14.5), encoded by LMKPPEFF_02028 or LMKPPEFF_05311. Rhea 29715, 29716; MetaNetX MNXR99485.
- Reduced FMN + Methanesulfonate + O2 => Formaldehyde + FMN C17H19N4O9P + H2O + H+ + Sulfite in the cytosol. FMNH2-dependent monooxygenase (methanesulfonate) (EC 1.14.14.34, 1.14.14.5), encoded by LMKPPEFF_02028. Rhea 29307, 29308; KEGG R10206; MetaNetX MNXR99487.
- Ethanesulfonate + Reduced FMN + O2 => Acetaldehyde + FMN C17H19N4O9P + H2O + H+ + Sulfite in the cytosol. FMNH2-dependent monooxygenase (ethanesulfonate), encoded by LMKPPEFF_02028. Rhea 29727, 29728; MetaNetX MNXR99489.
- Butanesulfonate + Reduced FMN + O2 => Butanal + FMN C17H19N4O9P + H2O + H+ + Sulfite in the cytosol. FMNH2-dependent monooxygenase (butanesulfonate) (EC 1.14.14.5), encoded by LMKPPEFF_02028. MetaNetX MNXR99491.
- Reduced FMN + O2 + Sulfoacetate => FMN C17H19N4O9P + Glyoxylate + H2O + H+ + Sulfite in the cytosol. FMNH2-dependent monooxygenase (sulfoacetate), encoded by LMKPPEFF_02028. Rhea 29311, 29312; MetaNetX MNXR99495.
- ATP [cytosol] + Fe2+ [periplasm] + H2O [cytosol] => ADP [cytosol] + Fe2+ [cytosol] + H+ [cytosol] + Phosphate [cytosol]. Iron (II) transport via ABC system (periplasm), encoded by LMKPPEFF_00079 or LMKPPEFF_00221. MetaNetX MNXR99504.
- ATP [cytosol] + Fe-enterobactin [periplasm] + H2O [cytosol] => ADP [cytosol] + Fe-enterobactin [cytosol] + H+ [cytosol] + Phosphate [cytosol]. Fe-enterobactin transport via ABC system (periplasm) (EC 3.6.3.34), encoded by LMKPPEFF_04206. MetaNetX MNXR99546.
- Fe-enterobactin + 3 H2O => 3 2,3-dihydroxybenzoylserine + Iron (Fe3+) + 2 H+ in the cytosol. Enterochelin Esterase (Fe containing), encoded by LMKPPEFF_01144. Rhea 30111, 30112; MetaNetX MNXR97935.
- Fe-enterobactin + H2O + H+ => 2-3-dihydroxybenzoylserine trimer-Fe-III in the cytosol. Enterochelin Esterase (Fe containing), encoded by LMKPPEFF_01144.
- 4 Fe2+ + 4 H+ + O2 => 4 Iron (Fe3+) + 2 H2O in the periplasm. Ferroxidase (EC 1.16.3.1), encoded by LMKPPEFF_03254. Rhea 11148, 11149; KEGG R00078; MetaNetX MNXR99561.
- ATP [cytosol] + Iron (Fe3+) [periplasm] + H2O [cytosol] => ADP [cytosol] + Iron (Fe3+) [cytosol] + H+ [cytosol] + Phosphate [cytosol]. Iron (III) transport via ABC system (periplasm to cytoplasm) (EC 3.6.3.30), encoded by LMKPPEFF_03156 or LMKPPEFF_03158. Rhea 12332, 12333; MetaNetX MNXR99525.
- ATP [cytosol] + H2O [cytosol] + Manganese [periplasm] => ADP [cytosol] + H+ [cytosol] + Manganese [cytosol] + Phosphate [cytosol]. Manganese Mn2 transport via ABC system periplasm (EC 3.6.3.35), encoded by LMKPPEFF_01728 and LMKPPEFF_02820. Rhea 17365, 17366; MetaNetX MNXR101680.
- ATP [cytosol] + H2O [cytosol] + Molybdate [periplasm] => ADP [cytosol] + H+ [cytosol] + Molybdate [cytosol] + Phosphate [cytosol]. Molybdate transport via ABC system (periplasm) (EC 3.6.3.29), encoded by LMKPPEFF_04905 or LMKPPEFF_05564. Rhea 22020, 22021; MetaNetX MNXR101689.
- H+ [periplasm] + Sodium [cytosol] => H+ [cytosol] + Sodium [periplasm]. Sodium transport out via proton antiport (cytoplasm to periplasm), encoded by LMKPPEFF_03731. Rhea 29419, 29420; MetaNetX MNXR101803.
- Ammonium [periplasm] <=> Ammonium [cytosol]. Ammonia reversible transport (periplasm), spontaneous (no gene). Rhea 28747, 28748; MetaNetX MNXR101950.
- ATP [cytosol] + H2O [cytosol] + Nickel [periplasm] => ADP [cytosol] + H+ [cytosol] + Nickel [cytosol] + Phosphate [cytosol]. Nickel transport via ABC system (uptake, periplasm) (EC 3.6.3.24), encoded by LMKPPEFF_01411 or LMKPPEFF_02996 or LMKPPEFF_05003 or LMKPPEFF_05006. Rhea 15557, 15558; MetaNetX MNXR101959.
- L-Arginine + NADPH + O2 => H2O + NADP+ + N-(omega)-Hydroxyarginine in the cytosol. Nitric Oxide Synthase (intermediate forming), encoded by LMKPPEFF_04272.
- NADPH + 2 N-(omega)-Hydroxyarginine + O2 <=> 2 L-Citrulline + 3 H+ + NADP+ + 2 Nitric oxide in the cytosol. N-omega-Hydroxyarginine NADPH oxygen oxidoreductase, encoded by LMKPPEFF_04272.
- O2 [periplasm] <=> O2 [cytosol]. O2 transport via diffusion (periplasm), spontaneous (no gene). MetaNetX MNXR102090.
- ATP [cytosol] + H2O [cytosol] + Phosphate [periplasm] => ADP [cytosol] + H+ [cytosol] + 2 Phosphate [cytosol]. Phosphate transport via ABC system (uptake, periplasm) (EC 3.6.3.27), encoded by LMKPPEFF_00247. Rhea 24440, 24441; MetaNetX MNXR102870.
- H2O + Salmochelin-S4-Fe-III => Salmochelin-S2-Fe-III in the periplasm. Salmochelin s4 fe3 hydrolase, encoded by LMKPPEFF_00864. MetaNetX MNXR104252.
- ATP [cytosol] + H2O [cytosol] + Salmochelin-S2-Fe-III [periplasm] => ADP [cytosol] + H+ [cytosol] + Phosphate [cytosol] + Salmochelin-S2-Fe-III [cytosol]. Salmochelin s2 Fe III transport via ABC system periplasm, encoded by LMKPPEFF_04206. MetaNetX MNXR104247.
- FADH2 + 2 Salmochelin-S2-Fe-III => FAD + 2 Fe2+ + 4 H+ + 2 Salmochelin-S2 in the cytosol. Salmochelin s2 Fe III reduction and offloading, encoded by LMKPPEFF_01144. MetaNetX MNXR104244.
- H2O + Salmochelin-S2 => Salmochelin-S1 + Salmochelin-SX in the cytosol. Salmochelin s2 hydrolase, encoded by LMKPPEFF_01144. MetaNetX MNXR104250.
- H2O + Salmochelin-S1 => 2,3-dihydroxybenzoylserine + Salmochelin-SX + H+ in the cytosol. Salmochelin s1 hydrolase, encoded by LMKPPEFF_01144. MetaNetX MNXR104243.
- Reduced FMN + 2 Salmochelin-S2-Fe-III => 2 Fe2+ + FMN C17H19N4O9P + 4 H+ + 2 Salmochelin-S2 in the cytosol. Salmochelin s2 Fe III reduction and offloading, encoded by LMKPPEFF_01144. MetaNetX MNXR104245.
- Reduced riboflavin + 2 Salmochelin-S2-Fe-III => 2 Fe2+ + 4 H+ + Riboflavin C17H20N4O6 + 2 Salmochelin-S2 in the cytosol. Salmochelin s2 Fe III reduction and offloading, encoded by LMKPPEFF_01144. MetaNetX MNXR104246.
- ATP [cytosol] + H2O [cytosol] + Salmochelin-S4-Fe-III [periplasm] => ADP [cytosol] + H+ [cytosol] + Phosphate [cytosol] + Salmochelin-S4-Fe-III [cytosol]. Salmochelin S4 Fe III transport via ABC system periplasm, encoded by LMKPPEFF_04206. MetaNetX MNXR104256.
- FADH2 + 2 Salmochelin-S4-Fe-III => FAD + 2 Fe2+ + 4 H+ + 2 Salmochelin-S4 in the cytosol. Salmochelin S4 Fe III reduction Fe III unloading, encoded by LMKPPEFF_01144. MetaNetX MNXR104253.
- Reduced FMN + 2 Salmochelin-S4-Fe-III => 2 Fe2+ + FMN C17H19N4O9P + 4 H+ + 2 Salmochelin-S4 in the cytosol. Salmochelin S4 Fe III reduction Fe III unloading, encoded by LMKPPEFF_01144. MetaNetX MNXR104254.
- Reduced riboflavin + 2 Salmochelin-S4-Fe-III => 2 Fe2+ + 4 H+ + Riboflavin C17H20N4O6 + 2 Salmochelin-S4 in the cytosol. Salmochelin S4 Fe III reduction Fe III unloading, encoded by LMKPPEFF_01144. MetaNetX MNXR104255.
- H2O + Salmochelin-S4 => Salmochelin-S2 in the periplasm. Salmochelin s4 hydrolase, encoded by LMKPPEFF_00864. MetaNetX MNXR104259.
- ATP [cytosol] + H2O [cytosol] + Selenate [periplasm] => ADP [cytosol] + H+ [cytosol] + Phosphate [cytosol] + Selenate [cytosol]. Selenatenate transport via ABC system (periplasm), encoded by LMKPPEFF_03156 or LMKPPEFF_04905.
- 2 H+ [periplasm] + Selenate [periplasm] => 2 H+ [cytosol] + Selenate [cytosol]. Selenate transport via proton symport (periplasm), encoded by LMKPPEFF_04905. MetaNetX MNXR104328.
- ATP [cytosol] + H2O [cytosol] + Selenite [periplasm] => ADP [cytosol] + H+ [cytosol] + Phosphate [cytosol] + Selenite [cytosol]. Selenite ABC transporter (periplasm), encoded by LMKPPEFF_04905.
- H+ [periplasm] + Selenite [periplasm] => H+ [cytosol] + Selenite [cytosol]. Selenite transport via proton symport (periplasm), encoded by LMKPPEFF_04905. MetaNetX MNXR104445.
- ATP [cytosol] + H2O [cytosol] + Sulfate [periplasm] => ADP [cytosol] + H+ [cytosol] + Phosphate [cytosol] + Sulfate [cytosol]. Sulfate transport via ABC system (periplasm) (EC 3.6.3.25), encoded by LMKPPEFF_03156 or LMKPPEFF_04905 or LMKPPEFF_05564. Rhea 10192, 10193; MetaNetX MNXR104655.
- ATP [cytosol] + H2O [cytosol] + Thiosulfate [periplasm] => ADP [cytosol] + H+ [cytosol] + Phosphate [cytosol] + Thiosulfate [cytosol]. Thiosulfate transport via ABC system (periplasm) (EC 3.6.3.25), encoded by LMKPPEFF_03156 or LMKPPEFF_04905 or LMKPPEFF_05564. Rhea 29871, 29872; MetaNetX MNXR104964.
- ATP [cytosol] + H2O [cytosol] + Zinc [periplasm] => ADP [cytosol] + H+ [cytosol] + Phosphate [cytosol] + Zinc [cytosol]. Zinc (Zn+2) transport via ABC system (periplasm) (EC 3.6.3.5), encoded by LMKPPEFF_05564 or LMKPPEFF_05708 or (LMKPPEFF_01728 and LMKPPEFF_02820). Rhea 29795, 29796; MetaNetX MNXR105281.
- ATP [cytosol] + H2O [cytosol] + Potassium [periplasm] => ADP [cytosol] + H+ [cytosol] + Potassium [cytosol] + Phosphate [cytosol]. Potassium ABC transporter (periplasm) (EC 3.6.3.10, 3.6.3.12), encoded by LMKPPEFF_04483. Rhea 16777, 16778; MetaNetX MNXR100657.
- H+ [periplasm] + Potassium [cytosol] => H+ [cytosol] + Potassium [periplasm]. Potassium transport out via proton antiport (periplasm), encoded by LMKPPEFF_03731. Rhea 29467, 29468; MetaNetX MNXR100939.
- H+ [periplasm] + Potassium [periplasm] => H+ [cytosol] + Potassium [cytosol]. Potassium transport in via proton symport (periplasm), encoded by LMKPPEFF_03632 or LMKPPEFF_04323. Rhea 28490, 28491; MetaNetX MNXR100951.
- 2 H+ [periplasm] + Magnesium [cytosol] => 2 H+ [cytosol] + Magnesium [periplasm]. Magnesium (Mg+2) transport in/out via proton antiport (periplasm), no gene assigned. MetaNetX MNXR101508.
- ATP [cytosol] + H2O [cytosol] + Magnesium [periplasm] => ADP [cytosol] + H+ [cytosol] + Magnesium [cytosol] + Phosphate [cytosol]. Magnesium (Mg+2) ABC transporter (ubtake, periplasm) (EC 3.6.3.2), encoded by LMKPPEFF_02996. Rhea 10260, 10261; MetaNetX MNXR101505.
Boundary reactions, periplasm, leaves the system: 2-3-dihydroxybenzoylserine trimer; Salmochelin-S2.
Boundary reactions, extracellular space, both ways: Selenite; Selenate.

Genes: LMKPPEFF_04856, LMKPPEFF_05663, LMKPPEFF_04206, LMKPPEFF_01144, LMKPPEFF_00864, LMKPPEFF_02028, LMKPPEFF_05311, LMKPPEFF_00079, LMKPPEFF_00221, LMKPPEFF_03156, LMKPPEFF_03158, LMKPPEFF_03630, LMKPPEFF_03254, LMKPPEFF_04483, LMKPPEFF_03632, LMKPPEFF_04323, LMKPPEFF_03731, LMKPPEFF_02996, LMKPPEFF_01728, LMKPPEFF_02820, LMKPPEFF_04905, LMKPPEFF_05564, LMKPPEFF_01411, LMKPPEFF_05003, LMKPPEFF_05006, LMKPPEFF_04272, LMKPPEFF_00247, LMKPPEFF_05708